# 2-Oxocarboxylic acid metabolism - Shewanella sp. WE21
KEGG pathway shew01210
Organism: Shewanella sp. WE21 (Prokaryotes > Bacteria > other Gammaproteobacteria > Shewanella)
Genes are placed on KEGG's reference pathway by orthology. The organism may not use every step.
Class: Pathway map

Valine/isoleucine biosynthesis, pyruvate => valine / 2-oxobutanoate => isoleucine (module M00019, complete in this genome):
Step 1: Pyruvate => (S)-2-Acetolactate. (S)-2-Acetolactate + CO2 <=> 2 Pyruvate (R00226, EC 2.2.1.6). Catalysed by acetolactate synthase I/II/III large subunit: CKQ84_05765, CKQ84_15240, CKQ84_20760; acetolactate synthase I/III small subunit: CKQ84_20765; acetolactate synthase II small subunit: CKQ84_05760.
Step 2: (S)-2-Acetolactate <=> 3-Hydroxy-3-methyl-2-oxobutanoic acid (R05071, EC 1.1.1.86). Catalysed by ketol-acid reductoisomerase: CKQ84_05775.
Step 3: 3-Hydroxy-3-methyl-2-oxobutanoic acid => (R)-2,3-Dihydroxy-3-methylbutanoate. (R)-2,3-Dihydroxy-3-methylbutanoate + NADP+ <=> 3-Hydroxy-3-methyl-2-oxobutanoic acid + NADPH + H+ (R04440, EC 1.1.1.86). Catalysed by ketol-acid reductoisomerase: CKQ84_05775.
- Alternative to steps 2-3: (S)-2-Acetolactate => (R)-2,3-Dihydroxy-3-methylbutanoate. (R)-2,3-Dihydroxy-3-methylbutanoate + NADP+ <=> (S)-2-Acetolactate + NADPH + H+ (R04439, EC 1.1.1.86). Catalysed by ketol-acid reductoisomerase: CKQ84_05775.
Step 4: (R)-2,3-Dihydroxy-3-methylbutanoate => 3-Methyl-2-oxobutanoic acid. (R)-2,3-Dihydroxy-3-methylbutanoate <=> 3-Methyl-2-oxobutanoic acid + H2O (R04441, EC 4.2.1.9). Catalysed by dihydroxy-acid dehydratase: CKQ84_05755.
Step 5: 3-Methyl-2-oxobutanoic acid <=> L-Valine. L-Valine + 2-Oxoglutarate <=> 3-Methyl-2-oxobutanoic acid + L-Glutamate (R01214, EC 2.6.1.42). Catalysed by branched-chain amino acid aminotransferase: CKQ84_09800.
Step 6: New starting compound: 2-Oxobutanoate => (S)-2-Aceto-2-hydroxybutanoate. Pyruvate + 2-Oxobutanoate <=> (S)-2-Aceto-2-hydroxybutanoate + CO2 (R08648, EC 2.2.1.6). Catalysed by acetolactate synthase I/II/III large subunit: CKQ84_05765, CKQ84_15240, CKQ84_20760; acetolactate synthase I/III small subunit: CKQ84_20765; acetolactate synthase II small subunit: CKQ84_05760.
Step 7: (S)-2-Aceto-2-hydroxybutanoate <=> (R)-3-Hydroxy-3-methyl-2-oxopentanoate (R05069, EC 1.1.1.86). Catalysed by ketol-acid reductoisomerase: CKQ84_05775.
Step 8: (R)-3-Hydroxy-3-methyl-2-oxopentanoate => (R)-2,3-Dihydroxy-3-methylpentanoate. (R)-2,3-Dihydroxy-3-methylpentanoate + NADP+ <=> (R)-3-Hydroxy-3-methyl-2-oxopentanoate + NADPH + H+ (R05068, EC 1.1.1.86). Catalysed by ketol-acid reductoisomerase: CKQ84_05775.
Step 9: (R)-2,3-Dihydroxy-3-methylpentanoate => (S)-3-Methyl-2-oxopentanoic acid. (R)-2,3-Dihydroxy-3-methylpentanoate <=> (S)-3-Methyl-2-oxopentanoic acid + H2O (R05070, EC 4.2.1.9). Catalysed by dihydroxy-acid dehydratase: CKQ84_05755.
Step 10: (S)-3-Methyl-2-oxopentanoic acid <=> L-Isoleucine. L-Isoleucine + 2-Oxoglutarate <=> (S)-3-Methyl-2-oxopentanoic acid + L-Glutamate (R02199, EC 2.6.1.42). Catalysed by branched-chain amino acid aminotransferase: CKQ84_09800.

Citrate cycle, first carbon oxidation, oxaloacetate => 2-oxoglutarate (module M00010, complete in this genome):
Step 1: Oxaloacetate + Acetyl-CoA => Citrate. Citrate + CoA <=> Acetyl-CoA + H2O + Oxaloacetate (R00351, EC 2.3.3.1, 2.3.3.5). Catalysed by citrate synthase: gltA (CKQ84_21455); 2-methylcitrate synthase: CKQ84_05835.
Step 2: Citrate => Isocitrate. Citrate <=> cis-Aconitate + H2O (R01325, EC 4.2.1.3). Catalysed by aconitate hydratase 2 / 2-methylisocitrate dehydratase: acnB (CKQ84_05320). Then: Isocitrate <=> cis-Aconitate + H2O (R01900, EC 4.2.1.3). Catalysed by aconitate hydratase 2 / 2-methylisocitrate dehydratase: acnB. Alternatively: Citrate <=> Isocitrate (R01324, EC 4.2.1.3). Catalysed by aconitate hydratase 2 / 2-methylisocitrate dehydratase: acnB.
Step 3: Isocitrate => 2-Oxoglutarate. Isocitrate + NADP+ <=> Oxalosuccinate + NADPH + H+ (R01899, EC 1.1.1.42). Catalysed by isocitrate dehydrogenase: CKQ84_21230. Then: Oxalosuccinate <=> 2-Oxoglutarate + CO2 (R00268, EC 1.1.1.42). Catalysed by isocitrate dehydrogenase: CKQ84_21230. Alternatively: Isocitrate + NADP+ <=> 2-Oxoglutarate + CO2 + NADPH + H+ (R00267, EC 1.1.1.42). Catalysed by isocitrate dehydrogenase: CKQ84_21230. Alternatively: Isocitrate + NAD+ <=> 2-Oxoglutarate + CO2 + NADH + H+ (R00709, EC 1.1.1.41). Catalysed by isocitrate dehydrogenase (NAD+): CKQ84_00870.

Leucine biosynthesis, 2-oxoisovalerate => 2-oxoisocaproate (module M00432, complete in this genome):
Step 1: 3-Methyl-2-oxobutanoic acid + Acetyl-CoA => alpha-Isopropylmalate. alpha-Isopropylmalate + CoA <=> Acetyl-CoA + 3-Methyl-2-oxobutanoic acid + H2O (R01213, EC 2.3.3.13). Catalysed by 2-isopropylmalate synthase: CKQ84_10300.
Step 2: alpha-Isopropylmalate => (2R,3S)-3-Isopropylmalate. alpha-Isopropylmalate <=> 2-Isopropylmaleate + H2O (R03968, EC 4.2.1.33). Catalysed by 3-isopropylmalate/(R)-2-methylmalate dehydratase large subunit: leuC (CKQ84_10310); 3-isopropylmalate/(R)-2-methylmalate dehydratase small subunit: leuD (CKQ84_10315). Then: (2R,3S)-3-Isopropylmalate <=> 2-Isopropylmaleate + H2O (R04001, EC 4.2.1.33). Catalysed by 3-isopropylmalate/(R)-2-methylmalate dehydratase large subunit: leuC; 3-isopropylmalate/(R)-2-methylmalate dehydratase small subunit: leuD.
Step 3: (2R,3S)-3-Isopropylmalate => 4-Methyl-2-oxopentanoate. (2R,3S)-3-Isopropylmalate + NAD+ <=> (2S)-2-Isopropyl-3-oxosuccinate + NADH + H+ (R04426, EC 1.1.1.85). Catalysed by 3-isopropylmalate dehydrogenase: leuB (CKQ84_10305). Then: 4-Methyl-2-oxopentanoate + CO2 <=> (2S)-2-Isopropyl-3-oxosuccinate (R01652). Non-enzymatic.

Ornithine biosynthesis, glutamate => ornithine (module M00028, partly present):
Step 1: L-Glutamate => N-Acetyl-L-glutamate. Acetyl-CoA + L-Glutamate <=> CoA + N-Acetyl-L-glutamate (R00259, EC 2.3.1.1). Catalysed by amino-acid N-acetyltransferase: CKQ84_10270.
Step 2: N-Acetyl-L-glutamate => N-Acetyl-L-glutamate 5-phosphate. ATP + N-Acetyl-L-glutamate <=> ADP + N-Acetyl-L-glutamate 5-phosphate (R02649, EC 2.7.2.8). Catalysed by acetylglutamate kinase: argB (CKQ84_06220).
Step 3: N-Acetyl-L-glutamate 5-phosphate => N-Acetyl-L-glutamate 5-semialdehyde. N-Acetyl-L-glutamate 5-semialdehyde + Orthophosphate + NADP+ <=> N-Acetyl-L-glutamate 5-phosphate + NADPH + H+ (R03443, EC 1.2.1.38). Catalysed by N-acetyl-gamma-glutamyl-phosphate reductase: CKQ84_06225.
Step 4: N-Acetyl-L-glutamate 5-semialdehyde => N-Acetylornithine. N-Acetylornithine + 2-Oxoglutarate <=> N-Acetyl-L-glutamate 5-semialdehyde + L-Glutamate (R02283, EC 2.6.1.11). Catalysed by acetylornithine/N-succinyldiaminopimelate aminotransferase: CKQ84_04465.
Step 5: N-Acetylornithine => L-Ornithine. Reaction R00669 or R02282. No gene is listed for this step.

Isoleucine biosynthesis, pyruvate => 2-oxobutanoate (module M00535, partly present):
Step 1: Pyruvate => (R)-2-Methylmalate. Reaction R07399. No gene is listed for this step.
Step 2: (R)-2-Methylmalate => 2-Methylmaleate. (R)-2-Methylmalate <=> 2-Methylmaleate + H2O (R03896, EC 4.2.1.35). Catalysed by 3-isopropylmalate/(R)-2-methylmalate dehydratase large subunit: leuC; 3-isopropylmalate/(R)-2-methylmalate dehydratase small subunit: leuD.
Step 3: 2-Methylmaleate => D-erythro-3-Methylmalate. 2-Methylmaleate + H2O <=> D-erythro-3-Methylmalate (R03898, EC 4.2.1.35). Catalysed by 3-isopropylmalate/(R)-2-methylmalate dehydratase large subunit: leuC; 3-isopropylmalate/(R)-2-methylmalate dehydratase small subunit: leuD.
Step 4: D-erythro-3-Methylmalate => 2-Oxobutanoate. 2-Oxobutanoate + CO2 + NADH + H+ <=> D-erythro-3-Methylmalate + NAD+ (R00994, EC 1.1.1.85). Catalysed by 3-isopropylmalate dehydrogenase: leuB.

Further reactions:
- L-Aspartate => 4-Phospho-L-aspartate. ATP + L-Aspartate <=> ADP + 4-Phospho-L-aspartate (R00480, EC 2.7.2.4). Catalysed by aspartate kinase: CKQ84_04275, CKQ84_14420.
- 4-Phospho-L-aspartate => L-Aspartate 4-semialdehyde. L-Aspartate 4-semialdehyde + Orthophosphate + NADP+ <=> 4-Phospho-L-aspartate + NADPH + H+ (R02291, EC 1.2.1.11). Catalysed by aspartate-semialdehyde dehydrogenase: CKQ84_16585.
- 2-Oxoglutarate <=> L-Glutamate. L-Alanine + 2-Oxoglutarate <=> Pyruvate + L-Glutamate (R00258, EC 2.6.1.2). Catalysed by alanine-synthesizing transaminase: CKQ84_19570.
- Links 2-Oxoglutarate + L-Phenylalanine and L-Glutamate + Phenylpyruvate. L-Phenylalanine + 2-Oxoglutarate <=> Phenylpyruvate + L-Glutamate (R00694, EC 2.6.1.1). Catalysed by aspartate aminotransferase: CKQ84_20320.
- Links 2-Oxoglutarate + L-Tyrosine and L-Glutamate + 3-(4-Hydroxyphenyl)pyruvate. L-Tyrosine + 2-Oxoglutarate <=> 3-(4-Hydroxyphenyl)pyruvate + L-Glutamate (R00734, EC 2.6.1.1). Catalysed by aspartate aminotransferase: CKQ84_20320.
- 2-Oxoglutarate => Succinyl-CoA. 2-Oxoglutarate + CoA + NAD+ <=> Succinyl-CoA + CO2 + NADH + H+ (R08549, EC 1.2.1.105). Catalysed by 2-oxoglutarate dehydrogenase E1 component: sucA (CKQ84_21430); dihydrolipoyl dehydrogenase: lpdA (CKQ84_05350); 2-oxoglutarate dehydrogenase E2 component (dihydrolipoamide succinyltransferase): CKQ84_21425.
- 2-Oxoadipate => Glutaryl-CoA. 2-Oxoadipate + CoA + NAD+ <=> Glutaryl-CoA + CO2 + NADH + H+ (R01933, EC 1.2.1.-). Catalysed by dihydrolipoyl dehydrogenase: lpdA; 2-oxoglutarate dehydrogenase E2 component (dihydrolipoamide succinyltransferase): CKQ84_21425.
- Pyruvate => Acetyl-CoA. Pyruvate + CoA + NAD+ <=> Acetyl-CoA + CO2 + NADH + H+ (R00209, EC 1.2.1.104). Catalysed by pyruvate dehydrogenase E1 component: aceE (CKQ84_05360); dihydrolipoyl dehydrogenase: lpdA; pyruvate dehydrogenase E2 component (dihydrolipoyllysine-residue acetyltransferase): aceF (CKQ84_05355).
- 3-Methyl-2-oxobutanoic acid => 2-Methylpropanoyl-CoA. 3-Methyl-2-oxobutanoic acid + CoA + NAD+ <=> 2-Methylpropanoyl-CoA + CO2 + NADH + H+ (R01210, EC 1.2.1.25). Catalysed by 2-oxoisovalerate dehydrogenase E1 component subunit alpha: CKQ84_19635; 2-oxoisovalerate dehydrogenase E1 component subunit beta: CKQ84_19640; dihydrolipoyl dehydrogenase: lpdA; 2-oxoisovalerate dehydrogenase E2 component (dihydrolipoyl transacylase): CKQ84_19645.
- 2-Oxobutanoate <=> (S)-2-Aminobutanoate. (S)-2-Aminobutanoate + 2-Oxoglutarate <=> 2-Oxobutanoate + L-Glutamate (R10991, EC 2.6.1.42). Catalysed by branched-chain amino acid aminotransferase: CKQ84_09800.
- (S)-3-Methyl-2-oxopentanoic acid => (S)-2-Methylbutanoyl-CoA. (S)-3-Methyl-2-oxopentanoic acid + CoA + NAD+ <=> (S)-2-Methylbutanoyl-CoA + CO2 + NADH + H+ (R03171, EC 1.2.1.25). Catalysed by 2-oxoisovalerate dehydrogenase E1 component subunit alpha: CKQ84_19635; 2-oxoisovalerate dehydrogenase E1 component subunit beta: CKQ84_19640; dihydrolipoyl dehydrogenase: lpdA; 2-oxoisovalerate dehydrogenase E2 component (dihydrolipoyl transacylase): CKQ84_19645.
- Oxaloacetate <=> L-Aspartate. L-Aspartate + 2-Oxoglutarate <=> Oxaloacetate + L-Glutamate (R00355, EC 2.6.1.1). Catalysed by aspartate aminotransferase: CKQ84_20320.
- alpha-Isopropylmalate => (2R,3S)-3-Isopropylmalate. (2R,3S)-3-Isopropylmalate <=> alpha-Isopropylmalate (R10170, EC 4.2.1.33). Catalysed by 3-isopropylmalate/(R)-2-methylmalate dehydratase large subunit: leuC; 3-isopropylmalate/(R)-2-methylmalate dehydratase small subunit: leuD.
- (2R,3S)-3-Isopropylmalate => 4-Methyl-2-oxopentanoate. (2R,3S)-3-Isopropylmalate + NAD+ <=> 4-Methyl-2-oxopentanoate + CO2 + NADH + H+ (R10052, EC 1.1.1.85). Catalysed by 3-isopropylmalate dehydrogenase: leuB.
- 4-Methyl-2-oxopentanoate <=> L-Leucine. L-Leucine + 2-Oxoglutarate <=> 4-Methyl-2-oxopentanoate + L-Glutamate (R01090, EC 2.6.1.42). Catalysed by branched-chain amino acid aminotransferase: CKQ84_09800.
- 4-Methyl-2-oxopentanoate => 3-Methylbutanoyl-CoA. 4-Methyl-2-oxopentanoate + CoA + NAD+ <=> 3-Methylbutanoyl-CoA + CO2 + NADH + H+ (R01651, EC 1.2.1.25). Catalysed by 2-oxoisovalerate dehydrogenase E1 component subunit alpha: CKQ84_19635; 2-oxoisovalerate dehydrogenase E1 component subunit beta: CKQ84_19640; dihydrolipoyl dehydrogenase: lpdA; 2-oxoisovalerate dehydrogenase E2 component (dihydrolipoyl transacylase): CKQ84_19645.
- L-Alanine <=> Pyruvate. L-Alanine + Glyoxylate <=> Pyruvate + Glycine (R00369, EC 2.6.1.44). Catalysed by alanine-glyoxylate transaminase / serine-glyoxylate transaminase / serine-pyruvate transaminase: CKQ84_05745.
- 2-(2'-Methylthio)ethylmalic acid <=> 3-(2'-Methylthio)ethylmalic acid (R08620, EC 4.2.1.170). Catalysed by 3-isopropylmalate/(R)-2-methylmalate dehydratase large subunit: leuC.
- Links 2-Oxo-5-methylthiopentanoic acid and Homomethionine. 2-Oxo-5-methylthiopentanoic acid + L-Amino acid <=> Homomethionine + 2-Oxo acid (R08622, EC 2.6.1.-). Catalysed by branched-chain amino acid aminotransferase: CKQ84_09800.
- 2-(3'-Methylthio)propylmalic acid <=> 3-(3'-Methylthio)propylmalic acid (R08624, EC 4.2.1.170). Catalysed by 3-isopropylmalate/(R)-2-methylmalate dehydratase large subunit: leuC.
- Links 2-Oxo-6-methylthiohexanoic acid and Dihomomethionine. 2-Oxo-6-methylthiohexanoic acid + L-Amino acid <=> Dihomomethionine + 2-Oxo acid (R08626, EC 2.6.1.-). Catalysed by branched-chain amino acid aminotransferase: CKQ84_09800.
- 2-(4'-Methylthio)butylmalic acid <=> 3-(4'-Methylthio)butylmalic acid (R08628, EC 4.2.1.170). Catalysed by 3-isopropylmalate/(R)-2-methylmalate dehydratase large subunit: leuC.
- 2-(5'-Methylthio)pentylmalic acid <=> 3-(5'-Methylthio)pentylmalic acid (R08634, EC 4.2.1.170). Catalysed by 3-isopropylmalate/(R)-2-methylmalate dehydratase large subunit: leuC.
- 2-(6'-Methylthio)hexylmalic acid <=> 3-(6'-Methylthio)hexylmalic acid (R08641, EC 4.2.1.170). Catalysed by 3-isopropylmalate/(R)-2-methylmalate dehydratase large subunit: leuC.
- 2-(7'-Methylthio)heptylmalic acid <=> 3-(7'-Methylthio)heptylmalic acid (R08645, EC 4.2.1.170). Catalysed by 3-isopropylmalate/(R)-2-methylmalate dehydratase large subunit: leuC.

Modules complete in this genome:
- Valine/isoleucine biosynthesis, pyruvate => valine / 2-oxobutanoate => isoleucine (M00019)
- Citrate cycle, first carbon oxidation, oxaloacetate => 2-oxoglutarate (M00010)
- Citrate cycle, second carbon oxidation, 2-oxoglutarate => oxaloacetate (M00011)
- Leucine biosynthesis, 2-oxoisovalerate => 2-oxoisocaproate (M00432)
- Pyruvate oxidation, pyruvate => acetyl-CoA (M00307)
